output_orthofinder_from_HS (PaulineGHG/aucomana): enterobactin biosynthesis
Organism: an organism or community that the file does not name
8 reactions and 4 genes.

reaction | equation | compartment | EC | gene rule | PMID
DHBAMPLIG-RXN: enterobactin synthetase | ATP + 2,3-dihydroxybenzoate + H+ → (2,3-dihydroxybenzoyl)adenylate + diphosphate | cytosol | - | (c0673) or (c0681) | -
RXN0-6442: enterobactin synthetase | (2,3-dihydroxybenzoyl)adenylate + a holo-[EntB aryl-carrier protein] → a 2,3-dihydroxybenzoyl-[EntB aryl-carrier protein] + AMP + H+ | cytosol | - | (c0673) or (c0681) | -
RXN-15891: enterobactin synthetase | a 2,3-dihydroxybenzoyl-[EntB aryl-carrier protein] + a seryl-[EntF L-seryl-carrier protein] → a holo-[EntB aryl-carrier protein] + an N-(2,3-dihydroxybenzoyl)-seryl-[EntF L-seryl-carrier protein] + H+ | cytosol | - | (c0673) or (c0681) | -
ENTG-RXN: enterobactin synthetase | 3 an N-(2,3-dihydroxybenzoyl)-seryl-[EntF L-seryl-carrier protein] → enterobactin + 3 a holo-[EntF L-seryl-carrier protein] | cytosol | - | (c0673) or (c0681) | -
RXN-15890: enterobactin synthetase | a holo-[EntF L-seryl-carrier protein] + (L-seryl)adenylate → a seryl-[EntF L-seryl-carrier protein] + AMP + H+ | cytosol | - | (c0673) or (c0681) | -
ENTDB-RXN: 4'-phosphopantetheinyl transferase entD | an apo-[EntB aryl-carrier protein] + CoA → a holo-[EntB aryl-carrier protein] + adenosine 3',5'-bisphosphate + H+ | cytosol | - | (c3087) or (c0668) | -
ENTF-RXN: enterobactin synthetase | L-serine + ATP + H+ → (L-seryl)adenylate + diphosphate | cytosol | - | (c0673) or (c0681) | -
RXN-15889: 4'-phosphopantetheinyl transferase entD | an apo-[EntF L-seryl-carrier protein] + CoA → a holo-[EntF L-seryl-carrier protein] + adenosine 3',5'-bisphosphate + H+ | cytosol | - | (c3087) or (c0668) | -